# Glyoxylate and dicarboxylate metabolism - Massilia sp. H-1
KEGG pathway mash00630
Organism: Massilia sp. H-1 (Prokaryotes > Bacteria > Pseudomonadati > Pseudomonadota)
Projected from a reference pathway through KEGG orthologs, so not all of it need apply to this organism.
Only part of this genome's gene assignments is listed here.
Class: Metabolism > Carbohydrate metabolism

Reactions:
* Glycine => Ammonia. Glycine + Tetrahydrofolate + NAD+ <=> 5,10-Methylenetetrahydrofolate + Ammonia + CO2 + NADH + H+ (R01221, EC 1.4.1.27). Catalysed by glycine cleavage system H protein: gcvH (LP419_37075).
* Acetyl-CoA + Oxaloacetate <=> Citrate. Citrate + CoA <=> Acetyl-CoA + H2O + Oxaloacetate (R00351, EC 2.3.3.1). Catalysed by citrate synthase: gltA (LP419_31600).
